Homologous recombination - Bacillus anthracis HYU01
KEGG pathway banh03440
Organism: Bacillus anthracis HYU01 (Prokaryotes > Bacteria > Bacilli > Bacillus)
Projected from a reference pathway through KEGG orthologs, so not all of it need apply to this organism.
Class: Genetic Information Processing > Replication and repair

[Genes]
HYU01_22615: recombinase RecJ [K07462; EC 3.1.-.-]
HYU01_10825: single-stranded DNA-binding protein [K03111]
HYU01_27955: single-stranded DNA-binding protein [K03111]
HYU01_00025: recombinase RecF [K03629]
HYU01_22065: DNA recombination protein RecO [K03584]
HYU01_00135: recombinase RecR [K06187]
HYU01_23540: DNA polymerase I [K02335; EC 2.7.7.7]
HYU01_22675: ATP-dependent DNA helicase RuvA [K03550]
HYU01_22670: ATP-dependent DNA helicase RuvB [K03551; EC 5.6.2.4]
HYU01_19515: ATP-dependent DNA helicase [K03655; EC 5.6.2.4]
HYU01_22545: hypothetical protein [K03581; EC 3.1.11.5]
dnaE (HYU01_23635): DNA polymerase III DnaE [K02337; EC 2.7.7.7]
polC (HYU01_19330): DNA polymerase III PolC [K03763; EC 2.7.7.7]
HYU01_13320: DNA polymerase III subunit beta [K02338; EC 2.7.7.7]
HYU01_00015: DNA polymerase III subunit beta [K02338; EC 2.7.7.7]
HYU01_00125: DNA polymerase III subunit gamma/tau [K02343; EC 2.7.7.7]
HYU01_22190: DNA polymerase III subunit delta [K02340; EC 2.7.7.7]
HYU01_00190: DNA polymerase III subunit delta' [K02341; EC 2.7.7.7]
HYU01_17940: DNA polymerase III subunit epsilon [K02342; EC 2.7.7.7]
HYU01_19585: primosomal protein N' [K04066; EC 5.6.2.4]
